A KEGG organism pathway
Organism: Runella rosea (Prokaryotes > Bacteria > Bacteroidota > Runella) (part 2 of 2)
Genes are placed on KEGG's reference pathway by orthology. The organism may not use every step.

Further reactions
  4-Methylcatechol <=> 3-Methyl-cis,cis-hexadienedioate. 4-Methylcatechol + Oxygen <=> 3-Methyl-cis,cis-hexadienedioate (R05299, EC 1.13.11.1). Catalysed by catechol 1,2-dioxygenase: DR864_12015, DR864_12070.
  3-Methyl-cis,cis-hexadienedioate <=> 3-Methylmuconolactone (R09229, EC 5.5.1.1). Catalysed by muconate cycloisomerase: DR864_18410.
  L-Glutamate <=> L-Glutamine. 2 L-Glutamate + NADP+ <=> L-Glutamine + 2-Oxoglutarate + NADPH + H+ (R00114, EC 1.4.1.13). Catalysed by glutamate synthase (NADPH) large chain: DR864_02880; glutamate synthase (NADPH) small chain: gltD.
  L-Glutamate <=> 2-Oxoglutarate. L-Glutamate + NAD+ + H2O <=> 2-Oxoglutarate + Ammonia + NADH + H+ (R00243, EC 1.4.1.2). Catalysed by glutamate dehydrogenase: DR864_04905.
  2-Oxoglutarate <=> Succinyl-CoA. 2-Oxoglutarate + CoA + NAD+ <=> Succinyl-CoA + CO2 + NADH + H+ (R08549, EC 1.2.1.105). Catalysed by 2-oxoglutarate dehydrogenase E1 component: DR864_10620; dihydrolipoyl dehydrogenase: lpdA; 2-oxoglutarate dehydrogenase E2 component (dihydrolipoamide succinyltransferase): DR864_10615, DR864_27010.
  L-Glutamate <=> L-Glutamyl-tRNA(Glu). tRNA(Glu) + L-Glutamate + ATP <=> L-Glutamyl-tRNA(Glu) + Diphosphate + AMP (R05578, EC 6.1.1.17). Catalysed by glutamyl-tRNA synthetase: DR864_20270.
  L-Glutamyl-tRNA(Glu) <=> (S)-4-Amino-5-oxopentanoate. L-Glutamyl-tRNA(Glu) + NADPH + H+ <=> (S)-4-Amino-5-oxopentanoate + tRNA(Glu) + NADP+ (R04109, EC 1.2.1.70). Catalysed by glutamyl-tRNA reductase: DR864_16945.
  (S)-4-Amino-5-oxopentanoate <=> 5-Aminolevulinate. 5-Aminolevulinate <=> (S)-4-Amino-5-oxopentanoate (R02272, EC 5.4.3.8). Catalysed by glutamate-1-semialdehyde 2,1-aminomutase: hemL (DR864_22870).
  5-Aminolevulinate <=> Porphobilinogen. 2 5-Aminolevulinate <=> Porphobilinogen + 2 H2O (R00036, EC 4.2.1.24). Catalysed by porphobilinogen synthase: DR864_16400.
  Porphobilinogen <=> Hydroxymethylbilane. 4 Porphobilinogen + H2O <=> Hydroxymethylbilane + 4 Ammonia (R00084, EC 2.5.1.61). Catalysed by hydroxymethylbilane synthase: DR864_13150.
  Hydroxymethylbilane <=> Uroporphyrinogen III. Hydroxymethylbilane <=> Uroporphyrinogen III + H2O (R03165, EC 4.2.1.75). Catalysed by uroporphyrinogen-III synthase: DR864_08235.
  Uroporphyrinogen III <=> Precorrin 2. 2 S-Adenosyl-L-methionine + Uroporphyrinogen III <=> 2 S-Adenosyl-L-homocysteine + Precorrin 2 (R03194, EC 2.1.1.107). Catalysed by uroporphyrin-III C-methyltransferase: cobA (DR864_13085), cobA (DR864_20905).
  3-Phospho-D-glycerate <=> 3-Phosphonooxypyruvate. 3-Phospho-D-glycerate + NAD+ <=> 3-Phosphonooxypyruvate + NADH + H+ (R01513, EC 1.1.1.95). Catalysed by D-3-phosphoglycerate dehydrogenase / 2-oxoglutarate reductase: DR864_06345, DR864_25075.
  Glycerone phosphate <=> Methylglyoxal. Glycerone phosphate <=> Methylglyoxal + Orthophosphate (R01016, EC 4.2.3.3). Catalysed by methylglyoxal synthase: DR864_13135.
  D-Ribose 5-phosphate <=> 5-Phospho-alpha-D-ribose 1-diphosphate. ATP + D-Ribose 5-phosphate <=> AMP + 5-Phospho-alpha-D-ribose 1-diphosphate (R01049, EC 2.7.6.1). Catalysed by ribose-phosphate pyrophosphokinase: DR864_04550.
  L-Serine <=> O-Acetyl-L-serine. L-Serine + Acetyl-CoA <=> O-Acetyl-L-serine + CoA (R00586, EC 2.3.1.30). Catalysed by serine O-acetyltransferase: DR864_03970.
  L-Serine <=> 5,10-Methylenetetrahydromethanopterin. L-Serine + 5,6,7,8-Tetrahydromethanopterin <=> 5,10-Methylenetetrahydromethanopterin + Glycine + H2O (R09099, EC 2.1.2.1). Catalysed by glycine hydroxymethyltransferase: glyA.
  2-Phospho-D-glycerate <=> 3-Phospho-D-glycerate (R01518, EC 5.4.2.12). Catalysed by 2,3-bisphosphoglycerate-independent phosphoglycerate mutase: DR864_03785.
  alpha-D-Glucose 6-phosphate <=> beta-D-Fructose 6-phosphate (R02740, EC 5.3.1.9). Catalysed by glucose-6-phosphate isomerase: DR864_01480.
  Homogentisate <=> 4-Maleylacetoacetate. Homogentisate + Oxygen <=> 4-Maleylacetoacetate (R02519, EC 1.13.11.5). Catalysed by homogentisate 1,2-dioxygenase: DR864_11040.
  3,4-Dihydroxybenzoate <=> 3-Carboxy-cis,cis-muconate. 3,4-Dihydroxybenzoate + Oxygen <=> 3-Carboxy-cis,cis-muconate (R01631, EC 1.13.11.3). Catalysed by protocatechuate 3,4-dioxygenase, alpha subunit: pcaG (DR864_05000); protocatechuate 3,4-dioxygenase, beta subunit: pcaH (DR864_05005), DR864_09785.
  4-Hydroxybenzoate <=> 3,4-Dihydroxybenzoate. 4-Hydroxybenzoate + Oxygen + NADPH + H+ <=> 3,4-Dihydroxybenzoate + NADP+ + H2O (R01298, EC 1.14.13.2). Catalysed by p-hydroxybenzoate 3-monooxygenase: DR864_04985.
  Formaldehyde <=> Formate. Formaldehyde + NAD+ + H2O <=> Formate + NADH + H+ (R00604, EC 1.2.1.46). Catalysed by glutathione-independent formaldehyde dehydrogenase: fdhA (DR864_29265).
  D-Gluconic acid <=> 6-Phospho-D-gluconate. ATP + D-Gluconic acid <=> ADP + 6-Phospho-D-gluconate (R01737, EC 2.7.1.12). Catalysed by gluconokinase: DR864_03285, DR864_22210.
  2-Dehydro-3-deoxy-D-gluconate <=> (4S)-4,6-Dihydroxy-2,5-dioxohexanoate. 2-Dehydro-3-deoxy-D-gluconate + NAD+ <=> (4S)-4,6-Dihydroxy-2,5-dioxohexanoate + NADH + H+ (R01542, EC 1.1.1.127). Catalysed by 2-dehydro-3-deoxy-D-gluconate 5-dehydrogenase: DR864_19955.
  L-Aspartate 4-semialdehyde <=> (2S,4S)-4-Hydroxy-2,3,4,5-tetrahydrodipicolinate. L-Aspartate 4-semialdehyde + Pyruvate <=> (2S,4S)-4-Hydroxy-2,3,4,5-tetrahydrodipicolinate + H2O (R10147, EC 4.3.3.7). Catalysed by 4-hydroxy-tetrahydrodipicolinate synthase: DR864_10230, DR864_10920.
  L-2,4-Diaminobutanoate <=> 1,3-Diaminopropane. L-2,4-Diaminobutanoate <=> 1,3-Diaminopropane + CO2 (R07650, EC 4.1.1.86). Catalysed by L-2,4-diaminobutyrate decarboxylase: DR864_20325.
  3-Hydroxypimeloyl-CoA <=> 3-Oxopimeloyl-CoA. 3-Hydroxypimeloyl-CoA + NAD+ <=> 3-Oxopimeloyl-CoA + NADH + H+ (R05305, EC 1.1.1.35). Catalysed by 3-hydroxyacyl-CoA dehydrogenase / enoyl-CoA hydratase / 3-hydroxybutyryl-CoA epimerase: DR864_26120; 3-hydroxyacyl-CoA dehydrogenase: DR864_17575.
  3-Oxopimeloyl-CoA <=> Glutaryl-CoA. 3-Oxopimeloyl-CoA + CoA <=> Glutaryl-CoA + Acetyl-CoA (R05586, EC 2.3.1.16). Catalysed by acetyl-CoA acyltransferase: DR864_22530.
  Ammonia <=> L-Glutamine. ATP + L-Glutamate + Ammonia <=> ADP + Orthophosphate + L-Glutamine (R00253, EC 6.3.1.2). Catalysed by glutamine synthetase: DR864_02155, DR864_11485, DR864_18500.
  Acrylic acid <=> Acrylamide. Acrylic acid + Ammonia <=> Acrylamide + H2O (R05551, EC 3.5.1.4). Catalysed by amidase: DR864_23500.
  3'-Phosphoadenylyl sulfate <=> Adenylyl sulfate. 3'-Phosphoadenylyl sulfate + H2O <=> Adenylyl sulfate + Orthophosphate (R00508, EC 3.1.3.7). Catalysed by bifunctional oligoribonuclease and PAP phosphatase NrnA: DR864_20625.
  Sulfite <=> Sulfate. Sulfite + Oxygen + H2O <=> Sulfate + Hydrogen peroxide (R00533, EC 1.8.3.1). Catalysed by sulfite oxidase: DR864_13950.
  O-Succinyl-L-homoserine + Hydrogen sulfide <=> L-Homocysteine + Succinate (R01288, EC 2.5.1.48, 2.5.1.-). Catalysed by cystathionine gamma-synthase: DR864_04885; O-succinylhomoserine sulfhydrylase: DR864_19430.
  Thiosulfate <=> Sulfite. Thiosulfate + Cyanide ion <=> Sulfite + Thiocyanate (R01931, EC 2.8.1.1). Catalysed by thiosulfate/3-mercaptopyruvate sulfurtransferase: DR864_00550.
  Parapyruvate <=> Pyruvate. Parapyruvate <=> 2 Pyruvate (R00008, EC 4.1.3.17). Catalysed by 4-hydroxy-4-methyl-2-oxoglutarate aldolase: DR864_16590.
  D-Glucose 1-phosphate <=> UDP-glucose. UTP + D-Glucose 1-phosphate <=> Diphosphate + UDP-glucose (R00289, EC 2.7.7.9). Catalysed by UTP--glucose-1-phosphate uridylyltransferase: galU (DR864_10455).
  UDP-glucose <=> UDP-glucuronate. UDP-glucose + H2O + 2 NAD+ <=> UDP-glucuronate + 2 NADH + 2 H+ (R00286, EC 1.1.1.22). Catalysed by UDPglucose 6-dehydrogenase: DR864_09725.
  4-Carboxy-4-hydroxy-2-oxoadipate <=> Pyruvate + Oxaloacetate. 4-Carboxy-4-hydroxy-2-oxoadipate <=> Oxaloacetate + Pyruvate (R00350, EC 4.1.3.17). Catalysed by 4-hydroxy-4-methyl-2-oxoglutarate aldolase: DR864_16590.
  (R)-Lactate <=> Pyruvate. (R)-Lactate + NAD+ <=> Pyruvate + NADH + H+ (R00704, EC 1.1.1.28). Catalysed by D-lactate dehydrogenase: DR864_25445.
  D-Fructose 1-phosphate <=> Glycerone phosphate. D-Fructose 1-phosphate <=> Glycerone phosphate + D-Glyceraldehyde (R02568, EC 4.1.2.13). Catalysed by fructose-bisphosphate aldolase, class II: DR864_21615.
  D-Glucose 1-phosphate <=> alpha-D-Glucose. D-Glucose 1-phosphate + H2O <=> alpha-D-Glucose + Orthophosphate (R00947, EC 3.1.3.10). Catalysed by glucose-1-phosphatase: DR864_03745.
  alpha-D-Glucose <=> beta-D-Glucose (R01602, EC 5.1.3.3). Catalysed by aldose 1-epimerase: DR864_06140.
  beta-D-Glucose <=> D-Glucono-1,5-lactone. beta-D-Glucose + NAD+ <=> D-Glucono-1,5-lactone + NADH + H+ (R01520, EC 1.1.1.47). Catalysed by glucose 1-dehydrogenase: DR864_05770, DR864_13060, DR864_22380.
  D-Glucono-1,5-lactone <=> D-Gluconic acid. D-Glucono-1,5-lactone + H2O <=> D-Gluconic acid (R01519, EC 3.1.1.17). Catalysed by gluconolactonase: DR864_00720, DR864_09260, DR864_22395, DR864_23075, DR864_24485, DR864_25980.
  beta-D-Glucose <=> D-Glucono-1,5-lactone. beta-D-Glucose + NADP+ <=> D-Glucono-1,5-lactone + NADPH + H+ (R01521, EC 1.1.1.47). Catalysed by glucose 1-dehydrogenase: DR864_05770, DR864_13060, DR864_22380.
  beta-D-Glucose <=> beta-D-Glucose 6-phosphate. ATP + beta-D-Glucose <=> ADP + beta-D-Glucose 6-phosphate (R01600, EC 2.7.1.2). Catalysed by glucokinase: DR864_04585, DR864_11855, DR864_20060.
  alpha-D-Glucose <=> alpha-D-Glucose 6-phosphate. ATP + alpha-D-Glucose <=> ADP + alpha-D-Glucose 6-phosphate (R01786, EC 2.7.1.2). Catalysed by glucokinase: DR864_04585, DR864_11855, DR864_20060.
  D-Glucose 1-phosphate <=> alpha-D-Glucose 6-phosphate (R00959, EC 5.4.2.2). Catalysed by phosphoglucomutase: DR864_22860.
  2,4,6/3,5-Pentahydroxycyclohexanone <=> 3D-3,5/4-Trihydroxycyclohexane-1,2-dione. 2,4,6/3,5-Pentahydroxycyclohexanone <=> 3D-3,5/4-Trihydroxycyclohexane-1,2-dione + H2O (R02782, EC 4.2.1.44). Catalysed by inosose dehydratase: DR864_29635.
  D-Glucuronate <=> D-Fructuronate (R01482, EC 5.3.1.12). Catalysed by glucuronate isomerase: DR864_19835.
  Pyridoxamine <=> Pyridoxal. Pyridoxamine + H2O + Oxygen <=> Pyridoxal + Ammonia + Hydrogen peroxide (R01710, EC 1.4.3.5). Catalysed by pyridoxamine 5'-phosphate oxidase: pdxH (DR864_03560).
  Pyridoxine <=> Pyridoxal. Pyridoxine + Oxygen <=> Pyridoxal + Hydrogen peroxide (R01711, EC 1.4.3.5). Catalysed by pyridoxamine 5'-phosphate oxidase: pdxH.
  L-Homoserine <=> O-Phospho-L-homoserine. ATP + L-Homoserine <=> ADP + O-Phospho-L-homoserine (R01771, EC 2.7.1.39). Catalysed by homoserine kinase: DR864_10440.
  O-Phospho-L-homoserine <=> L-Threonine. O-Phospho-L-homoserine + H2O <=> L-Threonine + Orthophosphate (R01466, EC 4.2.3.1). Catalysed by threonine synthase: DR864_24460.
  L-Threonine <=> Glycine. L-Threonine <=> Glycine + Acetaldehyde (R00751, EC 4.1.2.48). Catalysed by threonine aldolase: DR864_12610.
  L-Homoserine <=> L-Aspartate 4-semialdehyde. L-Homoserine + NAD+ <=> L-Aspartate 4-semialdehyde + NADH + H+ (R01773, EC 1.1.1.3). Catalysed by bifunctional aspartokinase / homoserine dehydrogenase 1: DR864_23440.
  L-Homoserine <=> L-Aspartate 4-semialdehyde. L-Homoserine + NADP+ <=> L-Aspartate 4-semialdehyde + NADPH + H+ (R01775, EC 1.1.1.3). Catalysed by bifunctional aspartokinase / homoserine dehydrogenase 1: DR864_23440.
  L-Homoserine <=> O-Succinyl-L-homoserine. Succinyl-CoA + L-Homoserine <=> CoA + O-Succinyl-L-homoserine (R01777, EC 2.3.1.46). Catalysed by homoserine O-acetyltransferase/O-succinyltransferase: metX (DR864_27570).
  Pectin <=> Pectate. Pectin + n H2O <=> n Methanol + Pectate (R02362, EC 3.1.1.11). Catalysed by pectinesterase: DR864_19980.
  L-Rhamnose <=> L-Rhamnulose (R02437, EC 5.3.1.14). Catalysed by L-rhamnose isomerase / sugar isomerase: DR864_14750.
  2-Dehydro-3-deoxy-L-rhamnonate <=> 2,4-Diketo-3-deoxy-L-fuconate. 2-Dehydro-3-deoxy-L-rhamnonate + NAD+ <=> 2,4-Diketo-3-deoxy-L-fuconate + NADH + H+ (R11339, EC 1.1.1.401). Catalysed by 2-dehydro-3-deoxy-L-rhamnonate dehydrogenase (NAD+): DR864_18425.
  epsilon-Caprolactone <=> 6-Hydroxyhexanoic acid. epsilon-Caprolactone + H2O <=> 6-Hydroxyhexanoic acid (R03751, EC 3.1.1.17). Catalysed by gluconolactonase: DR864_00720, DR864_09260, DR864_22395, DR864_23075, DR864_24485, DR864_25980.
  LL-2,6-Diaminoheptanedioate <=> meso-2,6-Diaminoheptanedioate (R02735, EC 5.1.1.7). Catalysed by diaminopimelate epimerase: DR864_26740.
  meso-2,6-Diaminoheptanedioate <=> L-Lysine. meso-2,6-Diaminoheptanedioate <=> L-Lysine + CO2 (R00451, EC 4.1.1.20). Catalysed by diaminopimelate decarboxylase: lysA (DR864_25875).
  2-Carboxy-2,5-dihydro-5-oxofuran-2-acetate <=> 3-Carboxy-cis,cis-muconate (R03307, EC 5.5.1.2). Catalysed by 3-carboxy-cis,cis-muconate cycloisomerase: pcaB (DR864_04995).
  2-Carboxy-2,5-dihydro-5-oxofuran-2-acetate <=> 2-Oxo-2,3-dihydrofuran-5-acetate. 2-Carboxy-2,5-dihydro-5-oxofuran-2-acetate <=> 2-Oxo-2,3-dihydrofuran-5-acetate + CO2 (R03470, EC 4.1.1.44). Catalysed by 3-oxoadipate enol-lactonase / 4-carboxymuconolactone decarboxylase: DR864_04990.
  D-Allose 6-phosphate <=> D-Allulose 6-phosphate (R09030, EC 5.3.1.6). Catalysed by ribose 5-phosphate isomerase B: rpiB.
  3-Hydroxy-3-(4-methylpent-3-en-1-yl)glutaryl-CoA <=> 7-Methyl-3-oxo-6-octenoyl-CoA. 3-Hydroxy-3-(4-methylpent-3-en-1-yl)glutaryl-CoA <=> 7-Methyl-3-oxo-6-octenoyl-CoA + Acetate (R08090, EC 4.1.3.4). Catalysed by hydroxymethylglutaryl-CoA lyase: DR864_00520.
  7-Methyl-3-oxo-6-octenoyl-CoA <=> 5-Methylhex-4-enoyl-CoA + Acetyl-CoA. 7-Methyl-3-oxo-6-octenoyl-CoA + CoA <=> 5-Methylhex-4-enoyl-CoA + Acetyl-CoA (R08091, EC 2.3.1.16). Catalysed by acetyl-CoA acyltransferase: DR864_22530.
  (2E)-5-Methylhexa-2,4-dienoyl-CoA <=> 3-Hydroxy-5-methylhex-4-enoyl-CoA. (2E)-5-Methylhexa-2,4-dienoyl-CoA + H2O <=> 3-Hydroxy-5-methylhex-4-enoyl-CoA (R08093, EC 4.2.1.17). Catalysed by 3-hydroxyacyl-CoA dehydrogenase / enoyl-CoA hydratase / 3-hydroxybutyryl-CoA epimerase: DR864_26120.
  3-Hydroxy-5-methylhex-4-enoyl-CoA <=> 5-Methyl-3-oxo-4-hexenoyl-CoA. 3-Hydroxy-5-methylhex-4-enoyl-CoA + NAD+ <=> 5-Methyl-3-oxo-4-hexenoyl-CoA + NADH + H+ (R08094, EC 1.1.1.35). Catalysed by 3-hydroxyacyl-CoA dehydrogenase / enoyl-CoA hydratase / 3-hydroxybutyryl-CoA epimerase: DR864_26120.
  5-Methyl-3-oxo-4-hexenoyl-CoA <=> 3-Methylcrotonyl-CoA. 5-Methyl-3-oxo-4-hexenoyl-CoA + CoA <=> 3-Methylcrotonyl-CoA + Acetyl-CoA (R08095, EC 2.3.1.16). Catalysed by acetyl-CoA acyltransferase: DR864_22530.
  O-Phospho-L-serine <=> 3-Phosphonooxypyruvate. O-Phospho-L-serine + 2-Oxoglutarate <=> 3-Phosphonooxypyruvate + L-Glutamate (R04173, EC 2.6.1.52). Catalysed by phosphoserine aminotransferase: DR864_19365, DR864_25565.
  2,3,4,5-Tetrahydrodipicolinate <=> (2S,4S)-4-Hydroxy-2,3,4,5-tetrahydrodipicolinate. 2,3,4,5-Tetrahydrodipicolinate + NAD+ + H2O <=> (2S,4S)-4-Hydroxy-2,3,4,5-tetrahydrodipicolinate + NADH + H+ (R04198, EC 1.17.1.8). Catalysed by 4-hydroxy-tetrahydrodipicolinate reductase: dapB (DR864_25615).
  2,3,4,5-Tetrahydrodipicolinate <=> (2S,4S)-4-Hydroxy-2,3,4,5-tetrahydrodipicolinate. 2,3,4,5-Tetrahydrodipicolinate + NADP+ + H2O <=> (2S,4S)-4-Hydroxy-2,3,4,5-tetrahydrodipicolinate + NADPH + H+ (R04199, EC 1.17.1.8). Catalysed by 4-hydroxy-tetrahydrodipicolinate reductase: dapB.
  3-Chloro-cis,cis-muconate <=> Protoanemonin. 3-Chloro-cis,cis-muconate <=> Protoanemonin + Hydrochloric acid + CO2 (R05390, EC 5.5.1.1). Catalysed by muconate cycloisomerase: DR864_18410.
  Protoanemonin <=> cis-Acetylacrylate. Protoanemonin + H2O <=> cis-Acetylacrylate (R05510, EC 3.1.1.45). Catalysed by carboxymethylenebutenolidase: DR864_04470, DR864_07745.
  2,3,4,5-Tetrahydrodipicolinate <=> N-Succinyl-2-L-amino-6-oxoheptanedioate. Succinyl-CoA + 2,3,4,5-Tetrahydrodipicolinate + H2O <=> CoA + N-Succinyl-2-L-amino-6-oxoheptanedioate (R04365, EC 2.3.1.117). Catalysed by 2,3,4,5-tetrahydropyridine-2,6-dicarboxylate N-succinyltransferase: DR864_03595.
  N-Succinyl-LL-2,6-diaminoheptanedioate <=> N-Succinyl-2-L-amino-6-oxoheptanedioate. N-Succinyl-LL-2,6-diaminoheptanedioate + 2-Oxoglutarate <=> N-Succinyl-2-L-amino-6-oxoheptanedioate + L-Glutamate (R04475, EC 2.6.1.17). Catalysed by acetylornithine/N-succinyldiaminopimelate aminotransferase: DR864_20700.
  (1E,3E)-4-Hydroxybuta-1,3-diene-1,2,4-tricarboxylate <=> (1E)-4-Oxobut-1-ene-1,2,4-tricarboxylate. (1E)-4-Oxobut-1-ene-1,2,4-tricarboxylate <=> (1E,3E)-4-Hydroxybuta-1,3-diene-1,2,4-tricarboxylate (R07839, EC 5.3.2.8). Catalysed by 4-oxalomesaconate tautomerase: DR864_16580.
  cis-4-Carboxymethylenebut-2-en-4-olide <=> 2-Maleylacetate. cis-4-Carboxymethylenebut-2-en-4-olide + H2O <=> 2-Maleylacetate (R03893, EC 3.1.1.45). Catalysed by carboxymethylenebutenolidase: DR864_04470, DR864_07745.
  Chloroacetaldehyde <=> Chloroacetic acid. Chloroacetaldehyde + NAD+ + H2O <=> Chloroacetic acid + NADH + H+ (R05286, EC 1.2.1.3). Catalysed by aldehyde dehydrogenase (NAD+): DR864_11675.
  4-Methylmuconolactone <=> 3-Methyl-cis,cis-hexadienedioate (R05300, EC 5.5.1.1). Catalysed by muconate cycloisomerase: DR864_18410.
  trans-3-Chloroallyl aldehyde <=> trans-3-Chloroacrylic acid. trans-3-Chloroallyl aldehyde + H2O <=> trans-3-Chloroacrylic acid + 2 H+ (R05237, EC 1.2.1.3). Catalysed by aldehyde dehydrogenase (NAD+): DR864_11675.
  cis-3-Chloroallyl aldehyde <=> cis-3-Chloroacrylic acid. cis-3-Chloroallyl aldehyde + H2O <=> cis-3-Chloroacrylic acid + 2 H+ (R05238, EC 1.2.1.3). Catalysed by aldehyde dehydrogenase (NAD+): DR864_11675.
  Hydroxylaminobenzene <=> 2-Aminophenol. 2-Aminophenol <=> Hydroxylaminobenzene (R05383, EC 5.4.4.1). Catalysed by (hydroxyamino)benzene mutase: DR864_06975.
  Benzoylacetyl-CoA <=> Benzoyl-CoA. Benzoylacetyl-CoA + CoA <=> Benzoyl-CoA + Acetyl-CoA (R05506, EC 2.3.1.16). Catalysed by acetyl-CoA acyltransferase: DR864_22530.
  Phenylpropanoate <=> cis-3-(Carboxy-ethyl)-3,5-cyclo-hexadiene-1,2-diol. Phenylpropanoate + Oxygen + NADH + H+ <=> cis-3-(Carboxy-ethyl)-3,5-cyclo-hexadiene-1,2-diol + NAD+ (R06782, EC 1.14.12.19). Catalysed by 3-phenylpropionate/trans-cinnamate dioxygenase ferredoxin reductase component: DR864_05015.
  4-Chlorocatechol <=> 3-Chloro-cis,cis-muconate. 4-Chlorocatechol + Oxygen <=> 3-Chloro-cis,cis-muconate (R04258, EC 1.13.11.1). Catalysed by catechol 1,2-dioxygenase: DR864_12015, DR864_12070.
  cis-2-Chloro-4-carboxymethylenebut-2-en-1,4-olide <=> 2-Chloromaleylacetate. cis-2-Chloro-4-carboxymethylenebut-2-en-1,4-olide + H2O <=> 2-Chloromaleylacetate (R05511, EC 3.1.1.45). Catalysed by carboxymethylenebutenolidase: DR864_04470, DR864_07745.
  trans-4-Carboxymethylenebut-2-en-4-olide <=> 2-Maleylacetate. trans-4-Carboxymethylenebut-2-en-4-olide + H2O <=> 2-Maleylacetate (R06838, EC 3.1.1.45). Catalysed by carboxymethylenebutenolidase: DR864_04470, DR864_07745.
  D-Mannonate <=> 2-Dehydro-3-deoxy-D-gluconate. D-Mannonate <=> 2-Dehydro-3-deoxy-D-gluconate + H2O (R05606, EC 4.2.1.8). Catalysed by mannonate dehydratase: uxuA (DR864_11605), DR864_15105, uxuA (DR864_21445); mannonate dehydratase: DR864_06070.
  2,5-Dichloro-carboxymethylenebut-2-en-4-olide <=> 2,5-Dichloro-4-oxohex-2-enedioate. 2,5-Dichloro-carboxymethylenebut-2-en-4-olide + H2O <=> 2,5-Dichloro-4-oxohex-2-enedioate (R06835, EC 3.1.1.45). Catalysed by carboxymethylenebutenolidase: DR864_04470, DR864_07745.
  2-Phenylacetamide <=> Phenylacetic acid. 2-Phenylacetamide + H2O <=> Phenylacetic acid + Ammonia (R02540, EC 3.5.1.4). Catalysed by amidase: DR864_23500.
  Phenylacetonitrile <=> Phenylacetic acid. Phenylacetonitrile + 2 H2O <=> Phenylacetic acid + Ammonia (R07855, EC 3.5.5.1). Catalysed by nitrilase: DR864_26245.
  Benzonitrile <=> Benzoate. Benzonitrile + 2 H2O <=> Benzoate + Ammonia (R05591, EC 3.5.5.1). Catalysed by nitrilase: DR864_26245.
  Benzamide <=> Benzoate. Benzamide + H2O <=> Benzoate + Ammonia (R05590, EC 3.5.1.4). Catalysed by amidase: DR864_23500.
  Links (R)-(+)-Citronellal and Citronellate. (R)-(+)-Citronellal + NAD+ + H2O <=> Citronellate + NADH + H+ (R08087, EC 1.2.1.-). Catalysed by citronellol/citronellal dehydrogenase: DR864_16095.
  Links (S)-(-)-Citronellal and Citronellate. (S)-(-)-Citronellal + NAD+ + H2O <=> Citronellate + NADH + H+ (R08096, EC 1.2.1.-). Catalysed by citronellol/citronellal dehydrogenase: DR864_16095.
  3-Fluorocatechol <=> 2-Fluoro-cis,cis-muconate. 3-Fluorocatechol + Oxygen <=> 2-Fluoro-cis,cis-muconate (R08114, EC 1.13.11.1). Catalysed by catechol 1,2-dioxygenase: DR864_12015, DR864_12070.
  5-Fluoromuconolactone <=> 2-Maleylacetate. 5-Fluoromuconolactone + H2O <=> 2-Maleylacetate + Hydrofluoric acid (R08120, EC 3.1.1.45). Catalysed by carboxymethylenebutenolidase: DR864_04470, DR864_07745.
  4-Fluorocatechol <=> 3-Fluoro-cis,cis-muconate. 4-Fluorocatechol + Oxygen <=> 3-Fluoro-cis,cis-muconate (R08115, EC 1.13.11.1). Catalysed by catechol 1,2-dioxygenase: DR864_12015, DR864_12070.
  3-Fluoro-cis,cis-muconate <=> 4-Fluoromuconolactone (R08116, EC 5.5.1.1). Catalysed by muconate cycloisomerase: DR864_18410.
  4-Fluoromuconolactone <=> 2-Maleylacetate. 4-Fluoromuconolactone + H2O <=> 2-Maleylacetate + Hydrofluoric acid (R08121, EC 3.1.1.45). Catalysed by carboxymethylenebutenolidase: DR864_04470, DR864_07745.
  L-Fucono-1,5-lactone <=> L-Fuconate. L-Fucono-1,5-lactone + H2O <=> L-Fuconate (R10689, EC 3.1.1.120). Catalysed by L-fucono-1,5-lactonase: DR864_27135.
  L-Fuconate <=> 2-Dehydro-3-deoxy-L-fuconate. L-Fuconate <=> 2-Dehydro-3-deoxy-L-fuconate + H2O (R03688, EC 4.2.1.68). Catalysed by L-fuconate dehydratase: DR864_12720.
  Tetrachlorocatechol <=> Tetrachloro-cis,cis-muconate. Tetrachlorocatechol + Oxygen <=> Tetrachloro-cis,cis-muconate (R09134, EC 1.13.11.1). Catalysed by catechol 1,2-dioxygenase: DR864_12015, DR864_12070.
  2,3,5-Trichlorodienelactone <=> 2,3,5-Trichloromaleylacetate. 2,3,5-Trichlorodienelactone + H2O <=> 2,3,5-Trichloromaleylacetate (R09136, EC 3.1.1.45). Catalysed by carboxymethylenebutenolidase: DR864_04470, DR864_07745.
  3-Chloro-2-methyldienelactone <=> 3-Chloro-2-methylmaleylacetate. 3-Chloro-2-methyldienelactone + H2O <=> 3-Chloro-2-methylmaleylacetate (R09220, EC 3.1.1.45). Catalysed by carboxymethylenebutenolidase: DR864_04470, DR864_07745.
  2-Chloro-5-methyl-cis-dienelactone <=> 2-Chloro-5-methylmaleylacetate. 2-Chloro-5-methyl-cis-dienelactone + H2O <=> 2-Chloro-5-methylmaleylacetate (R09222, EC 3.1.1.45). Catalysed by carboxymethylenebutenolidase: DR864_04470, DR864_07745.
  1-Keto-D-chiro-inositol <=> 2,4,6/3,5-Pentahydroxycyclohexanone (R09952, EC 5.3.99.11). Catalysed by 2-keto-myo-inositol isomerase: DR864_02780.
  Links beta-Citronellol and (R)-(+)-Citronellal. beta-Citronellol + NAD+ <=> (R)-(+)-Citronellal + NADH + H+ (R10125, EC 1.1.1.-). Catalysed by citronellol/citronellal dehydrogenase: DR864_16095.
  Links (-)-Citronellol and (S)-(-)-Citronellal. (-)-Citronellol + NAD+ <=> (S)-(-)-Citronellal + NADH + H+ (R10126, EC 1.1.1.-). Catalysed by citronellol/citronellal dehydrogenase: DR864_16095.
  beta-L-Fucopyranose <=> L-Fucono-1,5-lactone. beta-L-Fucopyranose + NADP+ <=> L-Fucono-1,5-lactone + NADPH + H+ (R13105, EC 1.1.1.435). Catalysed by L-fucose dehydrogenase: DR864_24130.
  2-Aminoethylphosphonate <=> Phosphonoacetaldehyde. 2-Aminoethylphosphonate + Oxygen + H2O <=> Phosphonoacetaldehyde + Ammonia + Hydrogen peroxide (R13389, EC 1.5.3.27). Catalysed by 2-(methylaminoethyl)phosphonate oxidase: DR864_01380.
  3,24-Dioxocholest-4-en-26-oyl-CoA <=> 3-Oxochol-4-en-24-oyl-CoA. 3,24-Dioxocholest-4-en-26-oyl-CoA + CoA <=> 3-Oxochol-4-en-24-oyl-CoA + Propanoyl-CoA (R13467, EC 2.3.1.16). Catalysed by acetyl-CoA acyltransferase: DR864_22530.
  3,22-Dioxochol-4-en-24-oyl-CoA <=> 3-Oxopregnene-20-carboxyl-CoA. 3,22-Dioxochol-4-en-24-oyl-CoA + CoA <=> 3-Oxopregnene-20-carboxyl-CoA + Acetyl-CoA (R13471, EC 2.3.1.16). Catalysed by acetyl-CoA acyltransferase: DR864_22530.
  3-[(3aS,4S,5R,7aS)-5-Hydroxy-7a-methyl-1-oxooctahydro-1H-inden-4-yl]-3-oxopropanoyl-CoA <=> (3aS,4S,5R,7aS)-5-Hydroxy-7a-methyl-1-oxooctahydro-1H-indene-4-carboxyl-CoA + Acetyl-CoA. 3-[(3aS,4S,5R,7aS)-5-Hydroxy-7a-methyl-1-oxooctahydro-1H-inden-4-yl]-3-oxopropanoyl-CoA + CoA <=> (3aS,4S,5R,7aS)-5-Hydroxy-7a-methyl-1-oxooctahydro-1H-indene-4-carboxyl-CoA + Acetyl-CoA (R13479, EC 2.3.1.16). Catalysed by acetyl-CoA acyltransferase: DR864_22530.
  9-Carboxy-6-methyl-3,7-dioxononanoyl-CoA <=> 7-Carboxy-4-methyl-5-oxoheptanoyl-CoA. 9-Carboxy-6-methyl-3,7-dioxononanoyl-CoA + CoA <=> 7-Carboxy-4-methyl-5-oxoheptanoyl-CoA + Acetyl-CoA (R13483, EC 2.3.1.16). Catalysed by acetyl-CoA acyltransferase: DR864_22530.

Other genes on the map
  DR864_19780: 5-dehydro-4-deoxy-D-glucuronate isomerase [K01815; EC 5.3.1.17]
  DR864_19960: 5-dehydro-4-deoxy-D-glucuronate isomerase [K01815; EC 5.3.1.17]
  DR864_05020: ferredoxin [K04755]
  DR864_08635: ferredoxin [K04755]
  DR864_19850: cupin domain-containing protein [K26933; EC 4.2.99.25]
  DR864_00675: L-fucose mutarotase [K29028; EC 5.1.3.29]

This pathway is Microbial metabolism in diverse environments - Runella rosea.
KEGG pathway run01120

Modules complete in this genome
  Pentose phosphate pathway, non-oxidative phase, fructose-6P => ribose-5P (M00007)
  Galacturonate degradation, bacteria, galacturonate => pyruvate + glyceraldehyde-3P (M00631)
  CAM (Crassulacean acid metabolism), dark (M00168)
